One subsystem of AGORA2 Escherichia coli DEC11D, a genome-scale metabolic model of Escherichia coli DEC11D, version 2.01: 1150 reactions (part 1 of 6).

- 1,5-Diaminopentane [extracellular space] <=> 1,5-Diaminopentane [periplasm]. 1,5-Diaminopentane diffusion extracellular to periplasm, no gene assigned.
- 1,5-Diaminopentane [cytosol] + H+ [periplasm] + L-lysine [periplasm] <=> 1,5-Diaminopentane [periplasm] + H+ [cytosol] + L-lysine [cytosol]. Lysine/Cadaverine antiporter, periplasmatic, no gene assigned.
- H+ [periplasm] + L-lysine [periplasm] <=> H+ [cytosol] + L-lysine [cytosol]. L-lysine reversible transport via proton symport, periplasmatic, no gene assigned.
- H+ [periplasm] + L-lysine [cytosol] => H+ [cytosol] + L-lysine [periplasm]. L-lysine transport out via proton antiport (cytoplasm to extracellular), periplasmatic, no gene assigned.
- L-lysine [extracellular space] <=> L-lysine [periplasm]. L-lysine diffusion extracellular to periplasm, no gene assigned.
- 1,5-Diaminopentane [cytosol] => 1,5-Diaminopentane [periplasm]. 1,5-Diaminopentane (cadaverine) export, periplasmatic, no gene assigned.
- 1-hydroxy S-ibuprofen-glucuronide [extracellular space] <=> 1-hydroxy S-ibuprofen-glucuronide [periplasm]. 1-hydroxy S-ibuprofen-glucuronide diffusion extracellular to periplasm, no gene assigned.
- 1-hydroxy S-ibuprofen-glucuronide [periplasm] + H+ [periplasm] => 1-hydroxy S-ibuprofen-glucuronide [cytosol] + H+ [cytosol]. Glucuronate transport in via proton symport (in),1-hydroxy S-ibuprofen-glucuronide, periplasmatic, no gene assigned.
- 1-hydroxy S-ibuprofen [cytosol] => 1-hydroxy S-ibuprofen [periplasm]. beta-glucuronidase reaction product export,1-hydroxy S-ibuprofen, periplasmatic, no gene assigned.
- 1-hydroxy S-ibuprofen [extracellular space] <=> 1-hydroxy S-ibuprofen [periplasm]. 1-hydroxy S-ibuprofen diffusion extracellular to periplasm, no gene assigned.
- 1-OH-midazolam-glucuronide [extracellular space] <=> 1-OH-midazolam-glucuronide [periplasm]. 1-OH-midazolam-glucuronide diffusion extracellular to periplasm, no gene assigned.
- 1-OH-midazolam-glucuronide [periplasm] + H+ [periplasm] => 1-OH-midazolam-glucuronide [cytosol] + H+ [cytosol]. Glucuronate transport in via proton symport 1-OH-midazolam-glucuronide, periplasmatic, no gene assigned.
- 1-OH-midazolam [cytosol] => 1-OH-midazolam [periplasm]. beta-glucuronidase reaction product export 1-OH-midazolam, periplasmatic, no gene assigned.
- 1-OH-midazolam [extracellular space] <=> 1-OH-midazolam [periplasm]. 1-OH-midazolam diffusion extracellular to periplasm, no gene assigned.
- 2-Dehydro-3-deoxy-D-gluconate [extracellular space] <=> 2-Dehydro-3-deoxy-D-gluconate [periplasm]. 2-Dehydro-3-deoxy-D-gluconate diffusion extracellular to periplasm, no gene assigned.
- 2-Dehydro-3-deoxy-D-gluconate [periplasm] + H+ [periplasm] <=> 2-Dehydro-3-deoxy-D-gluconate [cytosol] + H+ [cytosol]. 2-dehydro-3-deoxy-D-gluconate transport via proton symport, reversible, periplasmatic, no gene assigned.
- 2-Demethylmenaquinone 8 [extracellular space] <=> 2-Demethylmenaquinone 8 [periplasm]. 2-Demethylmenaquinone 8 diffusion extracellular to periplasm, no gene assigned.
- 2-Demethylmenaquinone 8 [periplasm] + ATP [cytosol] + H2O [cytosol] => 2-Demethylmenaquinone 8 [cytosol] + ADP [cytosol] + H+ [cytosol] + phosphate [cytosol]. 2-Demethylmenaquinone 8 uptake via ABC transporter, periplasmatic, no gene assigned.
- 2-hydroxy-atorvastatin-acyl-glucuronide [extracellular space] <=> 2-hydroxy-atorvastatin-acyl-glucuronide [periplasm]. 2-hydroxy-atorvastatin-acyl-glucuronide diffusion extracellular to periplasm, no gene assigned.
- 2-hydroxy-atorvastatin-acyl-glucuronide [periplasm] + H+ [periplasm] => 2-hydroxy-atorvastatin-acyl-glucuronide [cytosol] + H+ [cytosol]. Glucuronate transport in via proton symport 2-hydroxy-atorvastatin-acyl-glucuronide, periplasmatic, no gene assigned.
- 2-hydroxy-atorvastatin-acid / ortho-hydroxy-atorvastatin acid [cytosol] => 2-hydroxy-atorvastatin-acid / ortho-hydroxy-atorvastatin acid [periplasm]. beta-glucuronidase reaction product export 2-hydroxy-atorvastatin-acid / ortho-hydroxy-atorvastatin acid, periplasmatic, no gene assigned.
- 2-hydroxy-atorvastatin-acid / ortho-hydroxy-atorvastatin acid [extracellular space] <=> 2-hydroxy-atorvastatin-acid / ortho-hydroxy-atorvastatin acid [periplasm]. 2-hydroxy-atorvastatin-acid / ortho-hydroxy-atorvastatin acid diffusion extracellular to periplasm, no gene assigned.
- 2-hydroxy-atorvastatin-lactone-glucuronide [extracellular space] <=> 2-hydroxy-atorvastatin-lactone-glucuronide [periplasm]. 2-hydroxy-atorvastatin-lactone-glucuronide diffusion extracellular to periplasm, no gene assigned.
- 2-hydroxy-atorvastatin-lactone-glucuronide [periplasm] + H+ [periplasm] => 2-hydroxy-atorvastatin-lactone-glucuronide [cytosol] + H+ [cytosol]. Glucuronate transport in via proton symport 2-hydroxy-atorvastatin-lactone-glucuronide, periplasmatic, no gene assigned.
- 2-hydroxy-atorvastatin-lactone / ortho-hydroxy-atorvastatin lactone [cytosol] => 2-hydroxy-atorvastatin-lactone / ortho-hydroxy-atorvastatin lactone [periplasm]. beta-glucuronidase reaction product export 2-hydroxy-atorvastatin-lactone / ortho-hydroxy-atorvastatin lactone, periplasmatic, no gene assigned.
- 2-hydroxy-atorvastatin-lactone / ortho-hydroxy-atorvastatin lactone [extracellular space] <=> 2-hydroxy-atorvastatin-lactone / ortho-hydroxy-atorvastatin lactone [periplasm]. 2-hydroxy-atorvastatin-lactone / ortho-hydroxy-atorvastatin lactone diffusion extracellular to periplasm, no gene assigned.
- 2-hydroxy S-ibuprofen-glucuronide [extracellular space] <=> 2-hydroxy S-ibuprofen-glucuronide [periplasm]. 2-hydroxy S-ibuprofen-glucuronide diffusion extracellular to periplasm, no gene assigned.
- 2-hydroxy S-ibuprofen-glucuronide [periplasm] + H+ [periplasm] => 2-hydroxy S-ibuprofen-glucuronide [cytosol] + H+ [cytosol]. Glucuronate transport in via proton symport (in),2-hydroxy S-ibuprofen-glucuronide, periplasmatic, no gene assigned.
- 2-hydroxy-S-ibuprofen [cytosol] => 2-hydroxy-S-ibuprofen [periplasm]. beta-glucuronidase reaction product export,2-hydroxy-S-ibuprofen, periplasmatic, no gene assigned.
- 2-hydroxy-S-ibuprofen [extracellular space] <=> 2-hydroxy-S-ibuprofen [periplasm]. 2-hydroxy-S-ibuprofen diffusion extracellular to periplasm, no gene assigned.
- 2-Hydroxyphenylacetate [extracellular space] <=> 2-Hydroxyphenylacetate [periplasm]. 2-Hydroxyphenylacetate diffusion extracellular to periplasm, no gene assigned.
- 2-Hydroxyphenylacetate [periplasm] + H+ [periplasm] <=> 2-Hydroxyphenylacetate [cytosol] + H+ [cytosol]. 2-Hydroxyphenylacetate transport in via proton symport reversible, periplasmatic, no gene assigned.
- 2-Oxobutanoate [extracellular space] <=> 2-Oxobutanoate [periplasm]. 2-Oxobutanoate diffusion extracellular to periplasm, no gene assigned.
- 2-Oxobutanoate [periplasm] + H+ [periplasm] <=> 2-Oxobutanoate [cytosol] + H+ [cytosol]. 2-Oxobutanoate transport via proton symport, reversible, periplasmatic, no gene assigned.
- 2-Hydroxy Carbamazepine Glucuronide [extracellular space] <=> 2-Hydroxy Carbamazepine Glucuronide [periplasm]. 2-Hydroxy Carbamazepine Glucuronide diffusion extracellular to periplasm, no gene assigned.
- 2-Hydroxy Carbamazepine Glucuronide [periplasm] + H+ [periplasm] => 2-Hydroxy Carbamazepine Glucuronide [cytosol] + H+ [cytosol]. Glucuronate transport in via proton symport 2-Hydroxy Carbamazepine Glucuronide, periplasmatic, no gene assigned.
- 2-Hydroxycarbamazepine [cytosol] => 2-Hydroxycarbamazepine [periplasm]. beta-glucuronidase reaction product export 2-Hydroxycarbamazepine, periplasmatic, no gene assigned.
- 2-Hydroxycarbamazepine [extracellular space] <=> 2-Hydroxycarbamazepine [periplasm]. 2-Hydroxycarbamazepine diffusion extracellular to periplasm, no gene assigned.
- 2-Hydroxymetronidazole Glucuronide [extracellular space] <=> 2-Hydroxymetronidazole Glucuronide [periplasm]. 2-Hydroxymetronidazole Glucuronide diffusion extracellular to periplasm, no gene assigned.
- 2-Hydroxymetronidazole Glucuronide [periplasm] + H+ [periplasm] => 2-Hydroxymetronidazole Glucuronide [cytosol] + H+ [cytosol]. Glucuronate transport in via proton symport 2-Hydroxymetronidazole Glucuronide, periplasmatic, no gene assigned.
- 2-Hydroxymetronidazole [cytosol] => 2-Hydroxymetronidazole [periplasm]. beta-glucuronidase reaction product export 2-Hydroxymetronidazole, periplasmatic, no gene assigned.
- 2-Hydroxymetronidazole [extracellular space] <=> 2-Hydroxymetronidazole [periplasm]. 2-Hydroxymetronidazole diffusion extracellular to periplasm, no gene assigned.
- (3,4-dihydroxyphenyl)acetate [extracellular space] <=> (3,4-dihydroxyphenyl)acetate [periplasm]. (3,4-dihydroxyphenyl)acetate diffusion extracellular to periplasm, no gene assigned.
- (3,4-dihydroxyphenyl)acetate [periplasm] + H+ [periplasm] <=> (3,4-dihydroxyphenyl)acetate [cytosol] + H+ [cytosol]. (3,4-dihydroxyphenyl)acetate transport in via proton symport reversible, periplasmatic, no gene assigned.
- L-dopa [extracellular space] <=> L-dopa [periplasm]. L-dopa diffusion extracellular to periplasm, no gene assigned.
- L-dopa [periplasm] + Dopamine [cytosol] <=> L-dopa [cytosol] + Dopamine [periplasm]. L-Dopa/Dopamine antiport, periplasmatic, no gene assigned.
- Dopamine [extracellular space] <=> Dopamine [periplasm]. Dopamine diffusion extracellular to periplasm, no gene assigned.
- 3-hydroxy S-ibuprofen-glucuronide [extracellular space] <=> 3-hydroxy S-ibuprofen-glucuronide [periplasm]. 3-hydroxy S-ibuprofen-glucuronide diffusion extracellular to periplasm, no gene assigned.
- 3-hydroxy S-ibuprofen-glucuronide [periplasm] + H+ [periplasm] => 3-hydroxy S-ibuprofen-glucuronide [cytosol] + H+ [cytosol]. Glucuronate transport in via proton symport (in),3-hydroxy S-ibuprofen-glucuronide, periplasmatic, no gene assigned.
- 3-hydroxy S-ibuprofen [cytosol] => 3-hydroxy S-ibuprofen [periplasm]. beta-glucuronidase reaction product export,3-hydroxy S-ibuprofen, periplasmatic, no gene assigned.
- 3-hydroxy S-ibuprofen [extracellular space] <=> 3-hydroxy S-ibuprofen [periplasm]. 3-hydroxy S-ibuprofen diffusion extracellular to periplasm, no gene assigned.
- 3-Hydroxyphenylacetate [extracellular space] <=> 3-Hydroxyphenylacetate [periplasm]. 3-Hydroxyphenylacetate diffusion extracellular to periplasm, no gene assigned.
- 3-Hydroxyphenylacetate [periplasm] + H+ [periplasm] <=> 3-Hydroxyphenylacetate [cytosol] + H+ [cytosol]. 3-Hydroxyphenylacetate transport in via proton symport reversible, periplasmatic, no gene assigned.
- 3-methoxy-acetaminophen [cytosol] => 3-methoxy-acetaminophen [periplasm]. beta-glucuronidase reaction product export 3-methoxy-acetaminophen, periplasmatic, no gene assigned.
- 3-methoxy-acetaminophen [extracellular space] <=> 3-methoxy-acetaminophen [periplasm]. 3-methoxy-acetaminophen diffusion extracellular to periplasm, no gene assigned.
- 3-Hydroxy Carbamazepine Glucuronide [extracellular space] <=> 3-Hydroxy Carbamazepine Glucuronide [periplasm]. 3-Hydroxy Carbamazepine Glucuronide diffusion extracellular to periplasm, no gene assigned.
- 3-Hydroxy Carbamazepine Glucuronide [periplasm] + H+ [periplasm] => 3-Hydroxy Carbamazepine Glucuronide [cytosol] + H+ [cytosol]. Glucuronate transport in via proton symport 3-Hydroxy Carbamazepine Glucuronide, periplasmatic, no gene assigned.
- 3-Hydroxycarbamazepine [cytosol] => 3-Hydroxycarbamazepine [periplasm]. beta-glucuronidase reaction product export 3-Hydroxycarbamazepine, periplasmatic, no gene assigned.
- 3-Hydroxycarbamazepine [extracellular space] <=> 3-Hydroxycarbamazepine [periplasm]. 3-Hydroxycarbamazepine diffusion extracellular to periplasm, no gene assigned.
- 3-Hydroxydesloratadine Glucuronide [extracellular space] <=> 3-Hydroxydesloratadine Glucuronide [periplasm]. 3-Hydroxydesloratadine Glucuronide diffusion extracellular to periplasm, no gene assigned.
- 3-Hydroxydesloratadine Glucuronide [periplasm] + H+ [periplasm] => 3-Hydroxydesloratadine Glucuronide [cytosol] + H+ [cytosol]. Glucuronate transport in via proton symport 3-Hydroxydesloratadine Glucuronide, periplasmatic, no gene assigned.
- 3-Hydroxydesloratadine [cytosol] => 3-Hydroxydesloratadine [periplasm]. beta-glucuronidase reaction product export 3-Hydroxydesloratadine, periplasmatic, no gene assigned.
- 3-Hydroxydesloratadine [extracellular space] <=> 3-Hydroxydesloratadine [periplasm]. 3-Hydroxydesloratadine diffusion extracellular to periplasm, no gene assigned.
- 3-Hydroxy N-Desethylamiodarone Glucuronide (3-Hydroxy_MDEA_Glc) (M15) [extracellular space] <=> 3-Hydroxy N-Desethylamiodarone Glucuronide (3-Hydroxy_MDEA_Glc) (M15) [periplasm]. 3-Hydroxy N-Desethylamiodarone Glucuronide (3-Hydroxy_MDEA_Glc) (M15) diffusion extracellular to periplasm, no gene assigned.
- 3-Hydroxy N-Desethylamiodarone Glucuronide (3-Hydroxy_MDEA_Glc) (M15) [periplasm] + H+ [periplasm] => 3-Hydroxy N-Desethylamiodarone Glucuronide (3-Hydroxy_MDEA_Glc) (M15) [cytosol] + H+ [cytosol]. Glucuronate transport in via proton symport 3-Hydroxy N-Desethylamiodarone Glucuronide (3-Hydroxy_MDEA_Glc) (M15), periplasmatic, no gene assigned.
- 3-Hydroxy N-Desethylamiodarone (3-Hydroxy_MDEA) (M8) [cytosol] => 3-Hydroxy N-Desethylamiodarone (3-Hydroxy_MDEA) (M8) [periplasm]. beta-glucuronidase reaction product export 3-Hydroxy N-Desethylamiodarone (3-Hydroxy_MDEA) (M8), periplasmatic, no gene assigned.
- 3-Hydroxy N-Desethylamiodarone (3-Hydroxy_MDEA) (M8) [extracellular space] <=> 3-Hydroxy N-Desethylamiodarone (3-Hydroxy_MDEA) (M8) [periplasm]. 3-Hydroxy N-Desethylamiodarone (3-Hydroxy_MDEA) (M8) diffusion extracellular to periplasm, no gene assigned.
- 3-Hydroxymorphinan O-Glucuronide [extracellular space] <=> 3-Hydroxymorphinan O-Glucuronide [periplasm]. 3-Hydroxymorphinan O-Glucuronide diffusion extracellular to periplasm, no gene assigned.
- 3-Hydroxymorphinan O-Glucuronide [periplasm] + H+ [periplasm] => 3-Hydroxymorphinan O-Glucuronide [cytosol] + H+ [cytosol]. Glucuronate transport in via proton symport 3-Hydroxymorphinan O-Glucuronide, periplasmatic, no gene assigned.
- 3-Hydroxymorphinan [cytosol] => 3-Hydroxymorphinan [periplasm]. beta-glucuronidase reaction product export 3-Hydroxymorphinan, periplasmatic, no gene assigned.
- 3-Hydroxymorphinan [extracellular space] <=> 3-Hydroxymorphinan [periplasm]. 3-Hydroxymorphinan diffusion extracellular to periplasm, no gene assigned.
- 4-Aminobutanoate [extracellular space] <=> 4-Aminobutanoate [periplasm]. 4-Aminobutanoate diffusion extracellular to periplasm, no gene assigned.
- 4-Aminobutanoate [periplasm] + H+ [periplasm] => 4-Aminobutanoate [cytosol] + H+ [cytosol]. 4-aminobutyrate reversible transport in via proton symport, irreversible, periplasmatic, no gene assigned.
- 4-Aminobutanoate [cytosol] + L-glutamate [periplasm] <=> 4-Aminobutanoate [periplasm] + L-glutamate [cytosol]. 4-aminobutyrate/glutamate antiport, periplasmatic, no gene assigned.
- 4-Aminobenzoate [extracellular space] <=> 4-Aminobenzoate [periplasm]. 4-Aminobenzoate diffusion extracellular to periplasm, no gene assigned.
- 4-Aminobenzoate [periplasm] + H+ [periplasm] => 4-Aminobenzoate [cytosol] + H+ [cytosol]. 4-aminobenzoic acid transport via proton symport, periplasmatic, no gene assigned.
- 4-Dehydroxytempol 1-O-Glucuronide [extracellular space] <=> 4-Dehydroxytempol 1-O-Glucuronide [periplasm]. 4-Dehydroxytempol 1-O-Glucuronide diffusion extracellular to periplasm, no gene assigned.
- 4-Dehydroxytempol 1-O-Glucuronide [periplasm] + H+ [periplasm] => 4-Dehydroxytempol 1-O-Glucuronide [cytosol] + H+ [cytosol]. Glucuronate transport in via proton symport 4-Dehydroxytempol 1-O-Glucuronide, periplasmatic, no gene assigned.
- 4-Dehydroxytempol [cytosol] => 4-Dehydroxytempol [periplasm]. beta-glucuronidase reaction product export 4-Dehydroxytempol, periplasmatic, no gene assigned.
- 4-Dehydroxytempol [extracellular space] <=> 4-Dehydroxytempol [periplasm]. 4-Dehydroxytempol diffusion extracellular to periplasm, no gene assigned.
- 4-OH-midazolam-glucuronide [extracellular space] <=> 4-OH-midazolam-glucuronide [periplasm]. 4-OH-midazolam-glucuronide diffusion extracellular to periplasm, no gene assigned.
- 4-OH-midazolam-glucuronide [periplasm] + H+ [periplasm] => 4-OH-midazolam-glucuronide [cytosol] + H+ [cytosol]. Glucuronate transport in via proton symport 4-OH-midazolam-glucuronide, periplasmatic, no gene assigned.
- (4-hydroxyphenyl)acetaldehyde [extracellular space] <=> (4-hydroxyphenyl)acetaldehyde [periplasm]. (4-hydroxyphenyl)acetaldehyde diffusion extracellular to periplasm, no gene assigned.
- (4-hydroxyphenyl)acetaldehyde [periplasm] + H+ [periplasm] <=> (4-hydroxyphenyl)acetaldehyde [cytosol] + H+ [cytosol]. (4-hydroxyphenyl)acetaldehyde transport in via proton symport reversible, periplasmatic, no gene assigned.
- 4-OH-midazolam [cytosol] => 4-OH-midazolam [periplasm]. beta-glucuronidase reaction product export 4-OH-midazolam, periplasmatic, no gene assigned.
- 4-OH-midazolam [extracellular space] <=> 4-OH-midazolam [periplasm]. 4-OH-midazolam diffusion extracellular to periplasm, no gene assigned.
- 4-Hydroxydiclofenac Glucuronide [extracellular space] <=> 4-Hydroxydiclofenac Glucuronide [periplasm]. 4-Hydroxydiclofenac Glucuronide diffusion extracellular to periplasm, no gene assigned.
- 4-Hydroxydiclofenac Glucuronide [periplasm] + H+ [periplasm] => 4-Hydroxydiclofenac Glucuronide [cytosol] + H+ [cytosol]. Glucuronate transport in via proton symport 4-Hydroxydiclofenac Glucuronide, periplasmatic, no gene assigned.
- 4-Hydroxydiclofenac [cytosol] => 4-Hydroxydiclofenac [periplasm]. beta-glucuronidase reaction product export 4-Hydroxydiclofenac, periplasmatic, no gene assigned.
- 4-Hydroxydiclofenac [extracellular space] <=> 4-Hydroxydiclofenac [periplasm]. 4-Hydroxydiclofenac diffusion extracellular to periplasm, no gene assigned.
- 4-Hydroxybenzyl Ketoprofen Glucuronide [extracellular space] <=> 4-Hydroxybenzyl Ketoprofen Glucuronide [periplasm]. 4-Hydroxybenzyl Ketoprofen Glucuronide diffusion extracellular to periplasm, no gene assigned.
- 4-Hydroxybenzyl Ketoprofen Glucuronide [periplasm] + H+ [periplasm] => 4-Hydroxybenzyl Ketoprofen Glucuronide [cytosol] + H+ [cytosol]. Glucuronate transport in via proton symport 4-Hydroxybenzyl Ketoprofen Glucuronide, periplasmatic, no gene assigned.
- 4-Hydroxybenzyl Ketoprofen [cytosol] => 4-Hydroxybenzyl Ketoprofen [periplasm]. beta-glucuronidase reaction product export 4-Hydroxybenzyl Ketoprofen, periplasmatic, no gene assigned.
- 4-Hydroxybenzyl Ketoprofen [extracellular space] <=> 4-Hydroxybenzyl Ketoprofen [periplasm]. 4-Hydroxybenzyl Ketoprofen diffusion extracellular to periplasm, no gene assigned.
- 4-Hydroxy Levamisole Glucuronide [extracellular space] <=> 4-Hydroxy Levamisole Glucuronide [periplasm]. 4-Hydroxy Levamisole Glucuronide diffusion extracellular to periplasm, no gene assigned.
- 4-Hydroxy Levamisole Glucuronide [periplasm] + H+ [periplasm] => 4-Hydroxy Levamisole Glucuronide [cytosol] + H+ [cytosol]. Glucuronate transport in via proton symport 4-Hydroxy Levamisole Glucuronide, periplasmatic, no gene assigned.
- 4-Hydroxy Levamisole (M1) [cytosol] => 4-Hydroxy Levamisole (M1) [periplasm]. beta-glucuronidase reaction product export 4-Hydroxy Levamisole (M1), periplasmatic, no gene assigned.
- 4-Hydroxy Levamisole (M1) [extracellular space] <=> 4-Hydroxy Levamisole (M1) [periplasm]. 4-Hydroxy Levamisole (M1) diffusion extracellular to periplasm, no gene assigned.
- 4-Hydroxymethamphetamine Glucuronide [extracellular space] <=> 4-Hydroxymethamphetamine Glucuronide [periplasm]. 4-Hydroxymethamphetamine Glucuronide diffusion extracellular to periplasm, no gene assigned.
- 4-Hydroxymethamphetamine Glucuronide [periplasm] + H+ [periplasm] => 4-Hydroxymethamphetamine Glucuronide [cytosol] + H+ [cytosol]. Glucuronate transport in via proton symport 4-Hydroxymethamphetamine Glucuronide, periplasmatic, no gene assigned.
- 4-Hydroxymethamphetamine [cytosol] => 4-Hydroxymethamphetamine [periplasm]. beta-glucuronidase reaction product export 4-Hydroxymethamphetamine, periplasmatic, no gene assigned.
- 4-Hydroxymethamphetamine [extracellular space] <=> 4-Hydroxymethamphetamine [periplasm]. 4-Hydroxymethamphetamine diffusion extracellular to periplasm, no gene assigned.
- 4-Hydroxypropranolol Glucuronide [extracellular space] <=> 4-Hydroxypropranolol Glucuronide [periplasm]. 4-Hydroxypropranolol Glucuronide diffusion extracellular to periplasm, no gene assigned.
- 4-Hydroxypropranolol Glucuronide [periplasm] + H+ [periplasm] => 4-Hydroxypropranolol Glucuronide [cytosol] + H+ [cytosol]. Glucuronate transport in via proton symport 4-Hydroxypropranolol Glucuronide, periplasmatic, no gene assigned.
- 4-Hydroxypropanolol [cytosol] => 4-Hydroxypropanolol [periplasm]. beta-glucuronidase reaction product export 4-Hydroxypropanolol, periplasmatic, no gene assigned.
- 4-Hydroxypropanolol [extracellular space] <=> 4-Hydroxypropanolol [periplasm]. 4-Hydroxypropanolol diffusion extracellular to periplasm, no gene assigned.
- 4-Hydroxy Triazolam Glucuronide [extracellular space] <=> 4-Hydroxy Triazolam Glucuronide [periplasm]. 4-Hydroxy Triazolam Glucuronide diffusion extracellular to periplasm, no gene assigned.
- 4-Hydroxy Triazolam Glucuronide [periplasm] + H+ [periplasm] => 4-Hydroxy Triazolam Glucuronide [cytosol] + H+ [cytosol]. Glucuronate transport in via proton symport 4-Hydroxy Triazolam Glucuronide, periplasmatic, no gene assigned.
- 4-Hydroxytriazolam [cytosol] => 4-Hydroxytriazolam [periplasm]. beta-glucuronidase reaction product export 4-Hydroxytriazolam, periplasmatic, no gene assigned.
- 4-Hydroxytriazolam [extracellular space] <=> 4-Hydroxytriazolam [periplasm]. 4-Hydroxytriazolam diffusion extracellular to periplasm, no gene assigned.
- 4-Hydroxyvoriconazole Glucuronide [extracellular space] <=> 4-Hydroxyvoriconazole Glucuronide [periplasm]. 4-Hydroxyvoriconazole Glucuronide diffusion extracellular to periplasm, no gene assigned.
- 4-Hydroxyvoriconazole Glucuronide [periplasm] + H+ [periplasm] => 4-Hydroxyvoriconazole Glucuronide [cytosol] + H+ [cytosol]. Glucuronate transport in via proton symport 4-Hydroxyvoriconazole Glucuronide, periplasmatic, no gene assigned.
- 4-Hydroxyvoriconazole [cytosol] => 4-Hydroxyvoriconazole [periplasm]. beta-glucuronidase reaction product export 4-Hydroxyvoriconazole, periplasmatic, no gene assigned.
- 4-Hydroxyvoriconazole [extracellular space] <=> 4-Hydroxyvoriconazole [periplasm]. 4-Hydroxyvoriconazole diffusion extracellular to periplasm, no gene assigned.
- 5-Fluorouracil [extracellular space] <=> 5-Fluorouracil [periplasm]. 5-Fluorouracil diffusion extracellular to periplasm, no gene assigned.
- 5-Fluorouracil [periplasm] <=> 5-Fluorouracil [cytosol]. 5-Fluorouracil transport via Faciliated Diffusion, periplasmatic, no gene assigned.
- 5-Methyltetrahydrofolate [extracellular space] <=> 5-Methyltetrahydrofolate [periplasm]. 5-Methyltetrahydrofolate diffusion extracellular to periplasm, no gene assigned.
- 5-hydroxy-fluvastatin-glucuronide [extracellular space] <=> 5-hydroxy-fluvastatin-glucuronide [periplasm]. 5-hydroxy-fluvastatin-glucuronide diffusion extracellular to periplasm, no gene assigned.
- 5-hydroxy-fluvastatin-glucuronide [periplasm] + H+ [periplasm] => 5-hydroxy-fluvastatin-glucuronide [cytosol] + H+ [cytosol]. Glucuronate transport in via proton symport 5-hydroxy-fluvastatin-glucuronide, periplasmatic, no gene assigned.
- 5-hydroxy-fluvastatin [cytosol] => 5-hydroxy-fluvastatin [periplasm]. beta-glucuronidase reaction product export 5-hydroxy-fluvastatin, periplasmatic, no gene assigned.
- 5-hydroxy-fluvastatin [extracellular space] <=> 5-hydroxy-fluvastatin [periplasm]. 5-hydroxy-fluvastatin diffusion extracellular to periplasm, no gene assigned.
- 5-Hydroxy-Sulfapyridine-O-Glucuronide [extracellular space] <=> 5-Hydroxy-Sulfapyridine-O-Glucuronide [periplasm]. 5-Hydroxy-Sulfapyridine-O-Glucuronide diffusion extracellular to periplasm, no gene assigned.
- 5-Hydroxy-Sulfapyridine-O-Glucuronide [periplasm] + H+ [periplasm] => 5-Hydroxy-Sulfapyridine-O-Glucuronide [cytosol] + H+ [cytosol]. Glucuronate transport in via proton symport 5-Hydroxy-Sulfapyridine-O-Glucuronide, periplasmatic, no gene assigned.
- 5-Hydroxy-Sulfapyridine [cytosol] => 5-Hydroxy-Sulfapyridine [periplasm]. beta-glucuronidase reaction product export 5-Hydroxy-Sulfapyridine, periplasmatic, no gene assigned.
- 5-Hydroxy-Sulfapyridine [extracellular space] <=> 5-Hydroxy-Sulfapyridine [periplasm]. 5-Hydroxy-Sulfapyridine diffusion extracellular to periplasm, no gene assigned.
- 6-beta-OH-gliclazide-glucuronide [extracellular space] <=> 6-beta-OH-gliclazide-glucuronide [periplasm]. 6-beta-OH-gliclazide-glucuronide diffusion extracellular to periplasm, no gene assigned.
- 6-beta-OH-gliclazide-glucuronide [periplasm] + H+ [periplasm] => 6-beta-OH-gliclazide-glucuronide [cytosol] + H+ [cytosol]. Glucuronate transport in via proton symport 6-beta-OH-gliclazide-glucuronide, periplasmatic, no gene assigned.
- 6-beta-OH-gliclazide [cytosol] => 6-beta-OH-gliclazide [periplasm]. beta-glucuronidase reaction product export 6-beta-OH-gliclazide, periplasmatic, no gene assigned.
- 6-beta-OH-gliclazide [extracellular space] <=> 6-beta-OH-gliclazide [periplasm]. 6-beta-OH-gliclazide diffusion extracellular to periplasm, no gene assigned.
- 6-hydroxy-fluvastatin-glucuronide [extracellular space] <=> 6-hydroxy-fluvastatin-glucuronide [periplasm]. 6-hydroxy-fluvastatin-glucuronide diffusion extracellular to periplasm, no gene assigned.
- 6-hydroxy-fluvastatin-glucuronide [periplasm] + H+ [periplasm] => 6-hydroxy-fluvastatin-glucuronide [cytosol] + H+ [cytosol]. Glucuronate transport in via proton symport 6-hydroxy-fluvastatin-glucuronide, periplasmatic, no gene assigned.
- 6-hydroxy-fluvastatin [cytosol] => 6-hydroxy-fluvastatin [periplasm]. beta-glucuronidase reaction product export 6-hydroxy-fluvastatin, periplasmatic, no gene assigned.
- 6-hydroxy-fluvastatin [extracellular space] <=> 6-hydroxy-fluvastatin [periplasm]. 6-hydroxy-fluvastatin diffusion extracellular to periplasm, no gene assigned.
- 7-Aminoclonazepam [extracellular space] <=> 7-Aminoclonazepam [periplasm]. 7-Aminoclonazepam diffusion extracellular to periplasm, no gene assigned.
- 7-beta-OH-gliclazide-glucuronide [extracellular space] <=> 7-beta-OH-gliclazide-glucuronide [periplasm]. 7-beta-OH-gliclazide-glucuronide diffusion extracellular to periplasm, no gene assigned.
- 7-beta-OH-gliclazide-glucuronide [periplasm] + H+ [periplasm] => 7-beta-OH-gliclazide-glucuronide [cytosol] + H+ [cytosol]. Glucuronate transport in via proton symport (in),7-beta-OH-gliclazide-glucuronide, periplasmatic, no gene assigned.
- 7-beta-OH-gliclazide [cytosol] => 7-beta-OH-gliclazide [periplasm]. beta-glucuronidase reaction product export,7-beta-OH-gliclazide, periplasmatic, no gene assigned.
- 7-beta-OH-gliclazide [extracellular space] <=> 7-beta-OH-gliclazide [periplasm]. 7-beta-OH-gliclazide diffusion extracellular to periplasm, no gene assigned.
- 7-Dehydrochenodeoxycholate [extracellular space] <=> 7-Dehydrochenodeoxycholate [periplasm]. 7-Dehydrochenodeoxycholate diffusion extracellular to periplasm, no gene assigned.
- 3alpha,12alpha-Dihydroxy-7-oxo-5beta-cholanate [extracellular space] <=> 3alpha,12alpha-Dihydroxy-7-oxo-5beta-cholanate [periplasm]. 3alpha,12alpha-Dihydroxy-7-oxo-5beta-cholanate diffusion extracellular to periplasm, no gene assigned.
- 3alpha,12alpha-Dihydroxy-7-oxo-5beta-cholanate [periplasm] + H+ [periplasm] <=> 3alpha,12alpha-Dihydroxy-7-oxo-5beta-cholanate [cytosol] + H+ [cytosol]. Bile acid transport, 7-Dehydrocholate, periplasmatic, no gene assigned.
- 7-hydroxy-Efavirenz Glucuronide [extracellular space] <=> 7-hydroxy-Efavirenz Glucuronide [periplasm]. 7-hydroxy-Efavirenz Glucuronide diffusion extracellular to periplasm, no gene assigned.
- 7-hydroxy-Efavirenz Glucuronide [periplasm] + H+ [periplasm] => 7-hydroxy-Efavirenz Glucuronide [cytosol] + H+ [cytosol]. Glucuronate transport in via proton symport 7-hydroxy-Efavirenz Glucuronide, periplasmatic, no gene assigned.
- 7-hydroxy-Efavirenz [cytosol] => 7-hydroxy-Efavirenz [periplasm]. beta-glucuronidase reaction product export 7-hydroxy-Efavirenz, periplasmatic, no gene assigned.
- 7-hydroxy-Efavirenz [extracellular space] <=> 7-hydroxy-Efavirenz [periplasm]. 7-hydroxy-Efavirenz diffusion extracellular to periplasm, no gene assigned.
- 8,14-Dihydroxyefavirenz Glucuronide [extracellular space] <=> 8,14-Dihydroxyefavirenz Glucuronide [periplasm]. 8,14-Dihydroxyefavirenz Glucuronide diffusion extracellular to periplasm, no gene assigned.
- 8,14-Dihydroxyefavirenz Glucuronide [periplasm] + H+ [periplasm] => 8,14-Dihydroxyefavirenz Glucuronide [cytosol] + H+ [cytosol]. Glucuronate transport in via proton symport 8 14-Dihydroxyefavirenz Glucuronide, periplasmatic, no gene assigned.
- 8,14-Dihydroxyefavirenz [cytosol] => 8,14-Dihydroxyefavirenz [periplasm]. beta-glucuronidase reaction product export 8 14-Dihydroxyefavirenz, periplasmatic, no gene assigned.
- 8,14-Dihydroxyefavirenz [extracellular space] <=> 8,14-Dihydroxyefavirenz [periplasm]. 8,14-Dihydroxyefavirenz diffusion extracellular to periplasm, no gene assigned.
- 8-hydroxy-Efavirenz Glucuronide [extracellular space] <=> 8-hydroxy-Efavirenz Glucuronide [periplasm]. 8-hydroxy-Efavirenz Glucuronide diffusion extracellular to periplasm, no gene assigned.
- 8-hydroxy-Efavirenz Glucuronide [periplasm] + H+ [periplasm] => 8-hydroxy-Efavirenz Glucuronide [cytosol] + H+ [cytosol]. Glucuronate transport in via proton symport 8-hydroxy-Efavirenz Glucuronide, periplasmatic, no gene assigned.
- 8-hydroxy-Efavirenz [cytosol] => 8-hydroxy-Efavirenz [periplasm]. beta-glucuronidase reaction product export 8-hydroxy-Efavirenz, periplasmatic, no gene assigned.
- 8-hydroxy-Efavirenz [extracellular space] <=> 8-hydroxy-Efavirenz [periplasm]. 8-hydroxy-Efavirenz diffusion extracellular to periplasm, no gene assigned.
- Acetaldehyde [extracellular space] <=> Acetaldehyde [periplasm]. acetaldehyde diffusion extracellular to periplasm, no gene assigned.
- Acetaldehyde [periplasm] <=> Acetaldehyde [cytosol]. Acetaldehyde Reversible Transport, periplasmatic, no gene assigned.
- N-acetyl-D-glucosamine [extracellular space] <=> N-acetyl-D-glucosamine [periplasm]. N-acetyl-D-glucosamine diffusion extracellular to periplasm, no gene assigned.
- N-acetyl-D-glucosamine [periplasm] + Phosphoenolpyruvate [cytosol] => N-acetyl-D-glucosamine 6-phosphate(2-) [cytosol] + Pyruvate [cytosol]. N-Acetyl-D-glucosamine transport via PEP:Pyr PTS, periplasmatic, no gene assigned.
- Acetaminophen glucuronide [extracellular space] <=> Acetaminophen glucuronide [periplasm]. Acetaminophen glucuronide diffusion extracellular to periplasm, no gene assigned.
- Acetaminophen glucuronide [periplasm] + H+ [periplasm] => Acetaminophen glucuronide [cytosol] + H+ [cytosol]. Glucuronate transport in via proton symport Acetaminophen glucuronide, periplasmatic, no gene assigned.
- Acetaminophen Glucuronide [extracellular space] <=> Acetaminophen Glucuronide [periplasm]. Acetaminophen Glucuronide diffusion extracellular to periplasm, no gene assigned.
- Acetaminophen Glucuronide [periplasm] + H+ [periplasm] => Acetaminophen Glucuronide [cytosol] + H+ [cytosol]. Glucuronate transport in via proton symport Acetaminophen Glucuronide, periplasmatic, no gene assigned.
- acetaminophen/ paracetamol [cytosol] => acetaminophen/ paracetamol [periplasm]. beta-glucuronidase reaction product export Acetaminophen, periplasmatic, no gene assigned.
- acetaminophen/ paracetamol [extracellular space] <=> acetaminophen/ paracetamol [periplasm]. acetaminophen/ paracetamol diffusion extracellular to periplasm, no gene assigned.
- Acetyl 4-Aminobenzoylglycine Glucuronide [extracellular space] <=> Acetyl 4-Aminobenzoylglycine Glucuronide [periplasm]. Acetyl 4-Aminobenzoylglycine Glucuronide diffusion extracellular to periplasm, no gene assigned.
- Acetyl 4-Aminobenzoylglycine Glucuronide [periplasm] + H+ [periplasm] => Acetyl 4-Aminobenzoylglycine Glucuronide [cytosol] + H+ [cytosol]. Glucuronate transport in via proton symport Acetyl 4-Aminobenzoylglycine Glucuronide, periplasmatic, no gene assigned.
- Acetyl 4-Aminobenzoylglycine [cytosol] => Acetyl 4-Aminobenzoylglycine [periplasm]. beta-glucuronidase reaction product export Acetyl 4-Aminobenzoylglycine, periplasmatic, no gene assigned.
- Acetyl 4-Aminobenzoylglycine [extracellular space] <=> Acetyl 4-Aminobenzoylglycine [periplasm]. Acetyl 4-Aminobenzoylglycine diffusion extracellular to periplasm, no gene assigned.
- Acetate [extracellular space] <=> Acetate [periplasm]. acetate diffusion extracellular to periplasm, no gene assigned.
- Acetate [periplasm] <=> Acetate [cytosol]. acetate transporter, periplasmatic, no gene assigned.
- Adenosine [extracellular space] <=> Adenosine [periplasm]. Adenosine diffusion extracellular to periplasm, no gene assigned.
- Adenosine [periplasm] + H+ [periplasm] <=> Adenosine [cytosol] + H+ [cytosol]. Adenosine Transport Cnt3, periplasmatic, no gene assigned.
- Adenosylcobalamin [extracellular space] <=> Adenosylcobalamin [periplasm]. Adenosylcobalamin diffusion extracellular to periplasm, no gene assigned.
- Adenosylcobalamin [periplasm] + ATP [cytosol] + H2O [cytosol] => Adenosylcobalamin [cytosol] + ADP [cytosol] + H+ [cytosol] + phosphate [cytosol]. Adenosylcobalamin transport via ABC system, periplasmatic, no gene assigned.
- Adenosylcobalamin [cytosol] => Adenosylcobalamin [periplasm]. Release of B12 by SIMPle Diffusion, periplasmatic, no gene assigned.
- 2-Oxoglutarate [extracellular space] <=> 2-Oxoglutarate [periplasm]. 2-Oxoglutarate diffusion extracellular to periplasm, no gene assigned.
- 2-Oxoglutarate [periplasm] + H+ [periplasm] <=> 2-Oxoglutarate [cytosol] + H+ [cytosol]. 2-oxoglutarate reversible transport via symport, periplasmatic, no gene assigned.
- L-alanyl-L-aspartate [extracellular space] <=> L-alanyl-L-aspartate [periplasm]. L-alanyl-L-aspartate diffusion extracellular to periplasm, no gene assigned.

Subsystem: Transport, periplasmatic